Roseibacterium-elongatum (paromita98/RECONSTRUCTION-OF-GENOME-SCALE-METABOLIC-MODEL): indole-3-acetate inactivation IX
Organism: Roseicyclus elongatus
3 reactions and 1 gene.

reaction | equation | compartment | EC | gene rule | PMID
Indole-3-acetyl-beta-1-D-glucoside:myo-inositol indoleacetyltransferase | L-Inositol + Indole-3-acetyl-beta-1-D-glucoside ⇌ D-Glucose + Indole-3-acetyl-myo-inositol | cytosol | 2.3.1.72 | NZ_CP004372_1_3481877_3482575 | -
Indole-3-acetyl-beta-1-D-glucoside:myo-inositol indoleacetyltransferase | L-Inositol + Indole-3-acetyl-beta-1-D-glucose ⇌ beta-D-Glucose + Indole-3-acetyl-myo-inositol | cytosol | 2.3.1.72 | NZ_CP004372_1_3481877_3482575 | -
Indole-3-acetyl-beta-1-D-glucoside:myo-inositol indoleacetyltransferase | L-Inositol + Indole-3-acetyl-beta-1-D-glucose ⇌ Indole-3-acetyl-myo-inositol + ALPHA-D-GLUCOSE | cytosol | 2.3.1.72 | NZ_CP004372_1_3481877_3482575 | -